Reactions with no subsystem in Escherichia coli (genome 562.61704) (part 1 of 5)
Subsystem of BiGGr 562_61704, a genome-scale metabolic model of Escherichia coli (genome 562.61704). It holds 580 reactions and 254 genes.

1. Glycogen synthase (ADPGlc) (__Ecoli_panGEMs__GLCS1)
   ADP alpha-D-glucoside(2-) → ADP(3-) + Glycogen + hydron  (cytosol)
   Genes: DLCMBDNF_00344

2. Glycogen phosphorylase (__Ecoli_panGEMs__GLCP)
   Glycogen + phosphate → D-glucopyranose 1-phosphate(2-)  (cytosol)
   Genes: DLCMBDNF_00345 or DLCMBDNF_00358

3. Maltodextrin phosphorylase (maltoheptaose) (__Ecoli_panGEMs__MLTP3)
   Maltoheptaose + phosphate ⇌ D-glucopyranose 1-phosphate(2-) + Maltohexaose  (cytosol)
   Genes: DLCMBDNF_00358

4. Maltodextrin phosphorylase (maltohexaose) (__Ecoli_panGEMs__MLTP2)
   Maltohexaose + phosphate ⇌ D-glucopyranose 1-phosphate(2-) + Maltopentaose  (cytosol)
   Genes: DLCMBDNF_00358

5. Maltodextrin glucosidase (maltopentaose) (__Ecoli_panGEMs__MLTG3)
   H2O + Maltopentaose → D-glucopyranose + Maltotetraose  (cytosol)
   Genes: DLCMBDNF_03650

6. Maltodextrin glucosidase (maltotetraose) (__Ecoli_panGEMs__MLTG2)
   H2O + Maltotetraose → D-glucopyranose + Maltotriose  (cytosol)
   Genes: DLCMBDNF_03650

7. Maltodextrin glucosidase (maltotriose) (__Ecoli_panGEMs__MLTG1)
   H2O + Maltotriose → D-glucopyranose + maltose  (cytosol)
   Genes: DLCMBDNF_03650

8. Amylomaltase (maltopentaose) (__Ecoli_panGEMs__AMALT3)
   maltose + Maltopentaose → D-glucopyranose + Maltohexaose  (cytosol)
   Genes: DLCMBDNF_00359

9. Maltodextrin glucosidase (maltohexaose) (__Ecoli_panGEMs__MLTG4)
   H2O + Maltohexaose → D-glucopyranose + Maltopentaose  (cytosol)
   Genes: DLCMBDNF_03650

10. Maltodextrin phosphorylase (maltopentaose) (__Ecoli_panGEMs__MLTP1)
   Maltopentaose + phosphate ⇌ D-glucopyranose 1-phosphate(2-) + Maltotetraose  (cytosol)
   Genes: DLCMBDNF_00358

11. Amylomaltase (maltotetraose) (__Ecoli_panGEMs__AMALT2)
   maltose + Maltotetraose → D-glucopyranose + Maltopentaose  (cytosol)
   Genes: DLCMBDNF_00359

12. Amylomaltase (maltohexaose) (__Ecoli_panGEMs__AMALT4)
   maltose + Maltohexaose → D-glucopyranose + Maltoheptaose  (cytosol)
   Genes: DLCMBDNF_00359

13. Maltodextrin glucosidase (maltoheptaose) (__Ecoli_panGEMs__MLTG5)
   H2O + Maltoheptaose → D-glucopyranose + Maltohexaose  (cytosol)
   Genes: DLCMBDNF_03650

14. Amylomaltase (maltotriose) (__Ecoli_panGEMs__AMALT1)
   maltose + Maltotriose → D-glucopyranose + Maltotetraose  (cytosol)
   Genes: DLCMBDNF_00359

15. 1,4-alpha-glucan branching enzyme (glycogen -> bglycogen) (__Ecoli_panGEMs__GLBRAN2)
   Glycogen → Branching glycogen  (cytosol)
   Genes: DLCMBDNF_00341

16. Glycogen phosphorylase (__Ecoli_panGEMs__GLCP2)
   Branching glycogen + phosphate → D-glucopyranose 1-phosphate(2-)  (cytosol)
   Genes: DLCMBDNF_00358 or DLCMBDNF_00345

17. 1,4-alpha-glucan branching enzyme (glycogen -> bglycogen) (__Ecoli_panGEMs__GLBRAN2:2)
   Branching glycogen → Glycogen  (cytosol)
   Genes: DLCMBDNF_00342

18. Biomass reaction (__Ecoli_panGEMs__BIOMASS_Ec_iML1515_WT_75p37M)
   0.000223 (6R)-10-formyltetrahydrofolate(2-) [cytosol] + 0.000223 2-demethylmenaquinol-8 [cytosol] + 2.5e-05 di-mu-sulfido-diiron(2+) [cytosol] + 0.000248 tetra-mu3-sulfido-tetrairon(2+) [cytosol] + 0.000223 5-Methyltetrahydrofolate [cytosol] + 0.000279 acetyl-CoA(4-) [cytosol] + 0.000223 cobamamide [cytosol] + 0.499149 L-alanine [cytosol] + 0.000223 (S)-S-adenosyl-L-methionine [cytosol] + 0.28742 L-argininium(1+) [cytosol] + 0.234232 L-asparagine [cytosol] + 0.234232 L-aspartate(1-) [cytosol] + 75.5522 ATP(4-) [cytosol] + 2e-06 biotinate [cytosol] + 0.004952 calcium(2+) [cytosol] + 0.000223 chorismate(2-) [cytosol] + 0.004952 chloride [cytosol] + 0.002944 Cardiolipin (tetrahexadecanoyl, n-C16:0) [periplasm] + 0.00229 Cardiolipin (tetrahexadec-9-enoyl, n-C16:1) [periplasm] + 0.00118 Cardiolipin (tetraoctadec-11-enoyl, n-C18:1) [periplasm] + 0.000168 coenzyme A(4-) [cytosol] + 2.4e-05 cobalt(2+) [cytosol] + 0.008151 Core oligosaccharide lipid A [extracellular space] + 0.129799 CTP(4-) [cytosol] + 0.000674 copper(2+) [cytosol] + 0.088988 L-cysteine zwitterion [cytosol] + 0.024805 dATP(4-) [cytosol] + 0.025612 dCTP(4-) [cytosol] + 0.025612 dGTP(4-) [cytosol] + 0.024805 dTTP(4-) [cytosol] + 0.000223 enterobactin [cytosol] + 0.000223 FAD [cytosol] + 0.006388 iron(2+) [cytosol] + 0.007428 iron(3+) [cytosol] + 0.255712 L-glutamine [cytosol] + 0.255712 L-glutamate(1-) [cytosol] + 0.595297 glycine [cytosol] + 0.154187 Glycogen [cytosol] + 0.000223 glutathionate(1-) [cytosol] + 0.209121 GTP(4-) [cytosol] + 70.0288 H2O [cytosol] + 0.000223 ferroheme o(2-) [cytosol] + 0.092056 L-histidine zwitterion [cytosol] + 0.282306 L-isoleucine zwitterion [cytosol] + 0.18569 potassium(1+) [cytosol] + 0.437778 L-leucine zwitterion [cytosol] + 3e-06 Lipoate (protein bound) [cytosol] + 0.333448 L-lysinium(1+) [cytosol] + 3.1e-05 malonyl-CoA(5-) [cytosol] + 0.149336 L-methionine [cytosol] + 0.008253 magnesium(2+) [cytosol] + 0.000223 (6R)-5,10-methylenetetrahydrofolate(2-) [cytosol] + 0.000658 manganese(2+) [cytosol] + 7e-06 molybdate [cytosol] + 7e-06 Molybdopterin cytosine dinucleotide [cytosol] + 7e-06 Molybdopterin guanine dinucleotide [cytosol] + 0.000223 menaquinol-8 [cytosol] + 0.001345 Two linked disacharide tripeptide murein units (uncrosslinked, middle of chain) [periplasm] + 0.000605 Two disacharide linked murein units, tripeptide crosslinked tetrapeptide (A2pm->D-ala) (middle of chain) [periplasm] + 0.005381 Two linked disacharide tetrapeptide murein units (uncrosslinked, middle of chain) [periplasm] + 0.005448 Two disacharide linked murein units, tetrapeptide corsslinked tetrapeptide (A2pm->D-ala) (middle of chain) [periplasm] + 0.000673 Three disacharide linked murein units (tetrapeptide crosslinked tetrapeptide (A2pm->D-ala) & tetrapeptide corsslinked tetrapeptide (A2pm->D-ala)) (middle of chain) [periplasm] + 0.001787 NAD(1-) [cytosol] + 4.5e-05 NADH(2-) [cytosol] + 0.000112 NADP(3-) [cytosol] + 0.000335 NADPH(4-) [cytosol] + 0.012379 ammonium [cytosol] + 0.000307 nickel(2+) [cytosol] + 0.044164 1,2-dihexadecanoyl-sn-glycero-3-phosphoethanolamine zwitterion [periplasm] + 0.03435 Phosphatidylethanolamine (dihexadec-9enoyl, n-C16:1) [periplasm] + 0.017704 Phosphatidylethanolamine (dioctadec-11-enoyl, n-C18:1) [periplasm] + 0.010599 Phosphatidylglycerol (dihexadecanoyl, n-C16:0) [periplasm] + 0.008244 Phosphatidylglycerol (dihexadec-9-enoyl, n-C16:1) [periplasm] + 0.004249 Phosphatidylglycerol (dioctadec-11-enoyl, n-C18:1) [periplasm] + 0.180021 L-phenylalanine zwitterion [cytosol] + 0.000223 ferroheme b(2-) [cytosol] + 0.214798 L-proline [cytosol] + 0.03327 1,4-butanediammonium [cytosol] + 0.000223 pyridoxal 5'-phosphate(2-) [cytosol] + 0.000223 ubiquinol-8 [cytosol] + 0.000223 riboflavin [cytosol] + 0.209684 L-serine [cytosol] + 0.000223 siroheme(8-) [cytosol] + 0.004126 sulfate [cytosol] + 0.006744 spermidine(3+) [cytosol] + 9.8e-05 succinyl-CoA(5-) [cytosol] + 0.000223 (6S)-5,6,7,8-tetrahydrofolate(2-) [cytosol] + 0.000223 thiamine(1+) diphosphate(3-) [cytosol] + 0.246506 L-threonine zwitterion [cytosol] + 0.055234 L-tryptophan zwitterion [cytosol] + 0.133993 L-tyrosine [cytosol] + 5.5e-05 ditrans,polycis-undecaprenyl diphosphate(3-) [cytosol] + 0.140101 UTP(4-) [cytosol] + 0.411184 L-valine zwitterion [cytosol] + 0.000324 zinc(2+) [cytosol] → 75.3772 ADP(3-) [cytosol] + 75.3772 hydron [cytosol] + 75.3732 phosphate [cytosol] + 0.749831 diphosphate(3-) [cytosol]

19. Ribonucleoside-diphosphate reductase (ADP) (__Ecoli_panGEMs__RNDR1)
   ADP(3-) + Reduced thioredoxin → dADP(3-) + H2O + Oxidized thioredoxin  (cytosol)
   Genes: (DLCMBDNF_01237 and DLCMBDNF_01664 and DLCMBDNF_01663) or (DLCMBDNF_04826 and DLCMBDNF_01664 and DLCMBDNF_01663)

20. Thioredoxin reductase (NADPH) (__Ecoli_panGEMs__TRDR)
   hydron + NADPH(4-) + Oxidized thioredoxin → NADP(3-) + Reduced thioredoxin  (cytosol)
   Genes: (DLCMBDNF_03149 and DLCMBDNF_04826) or (DLCMBDNF_01237 and DLCMBDNF_03149)

21. Ribonucleoside-diphosphate reductase (CDP) (__Ecoli_panGEMs__RNDR3)
   CDP(3-) + Reduced thioredoxin → dCDP(3-) + H2O + Oxidized thioredoxin  (cytosol)
   Genes: (DLCMBDNF_04826 and DLCMBDNF_01664 and DLCMBDNF_01663) or (DLCMBDNF_01237 and DLCMBDNF_01664 and DLCMBDNF_01663)

22. Ribonucleoside-diphosphate reductase (UDP) (__Ecoli_panGEMs__RNDR4)
   Reduced thioredoxin + UDP(3-) → dUDP(3-) + H2O + Oxidized thioredoxin  (cytosol)
   Genes: (DLCMBDNF_04826 and DLCMBDNF_01664 and DLCMBDNF_01663) or (DLCMBDNF_01664 and DLCMBDNF_01663 and DLCMBDNF_01237)

23. Phosphoadenylyl-sulfate reductase (thioredoxin) (__Ecoli_panGEMs__PAPSR)
   3'-phosphonato-5'-adenylyl sulfate(4-) + Reduced thioredoxin → 2 hydron + adenosine 3',5'-bismonophosphate(4-) + sulfite + Oxidized thioredoxin  (cytosol)
   Genes: (DLCMBDNF_01237 and DLCMBDNF_01083) or (DLCMBDNF_04826 and DLCMBDNF_01083)

24. FMN adenylyltransferase (__Ecoli_panGEMs__FMNAT)
   ATP(4-) + FMN + hydron → FAD + diphosphate(3-)  (cytosol)
   Genes: DLCMBDNF_04042

25. Glutamyl-tRNA reductase (__Ecoli_panGEMs__GLUTRR)
   L-Glutamyl-tRNA(Glu) + hydron + NADPH(4-) → (S)-4-amino-5-oxopentanoic acid + NADP(3-) + TRNA (Glu)  (cytosol)
   Genes: DLCMBDNF_02825

26. Glutamyl-tRNA synthetase (__Ecoli_panGEMs__GLUTRS)
   ATP(4-) + L-glutamate(1-) + TRNA (Glu) → adenosine 5'-monophosphate(2-) + L-Glutamyl-tRNA(Glu) + diphosphate(3-)  (cytosol)
   Genes: DLCMBDNF_01416

27. glutamate dehydrogenase (NADP) (GLUDy_1)
   L-glutamate(1-) + H2O + NADP(3-) ⇌ 2-oxoglutarate(2-) + hydron + NADPH(4-) + ammonium  (cytosol)
   Genes: DLCMBDNF_02266 or (DLCMBDNF_00547 and DLCMBDNF_00548)

28. Beta-ketoacyl-ACP synthase (__Ecoli_panGEMs__KAS14)
   Acetyl-ACP + hydron + Malonyl-[acyl-carrier protein] → Acyl carrier protein + Acetoacetyl-ACP + CO2  (cytosol)
   Genes: DLCMBDNF_01532 or DLCMBDNF_02921

29. Acyl-[acyl-carrier-protein] synthetase (n-C14:0) (__Ecoli_panGEMs__AACPS1)
   Acyl carrier protein + ATP(4-) + tetradecanoate → adenosine 5'-monophosphate(2-) + Myristoyl-ACP (n-C14:0ACP) + diphosphate(3-)  (cytosol)
   Genes: DLCMBDNF_02922 and DLCMBDNF_01008

30. Endotoxin Synthesis (myristoyl transferase) (__Ecoli_panGEMs__EDTXS2)
   KDO(2)-lipid IV(A) with laurate + Myristoyl-ACP (n-C14:0ACP) → Acyl carrier protein + (Kdo)2-lipid A(6-) (E. coli)  (cytosol)
   Genes: DLCMBDNF_02165

31. Malonyl-CoA-ACP transacylase (__Ecoli_panGEMs__MCOATA)
   Acyl carrier protein + malonyl-CoA(5-) ⇌ coenzyme A(4-) + Malonyl-[acyl-carrier protein]  (cytosol)
   Genes: DLCMBDNF_02922 and DLCMBDNF_02924

32. Malonyl-ACP decarboxylase (__Ecoli_panGEMs__MACPD)
   hydron + Malonyl-[acyl-carrier protein] → Acetyl-ACP + CO2  (cytosol)
   Genes: DLCMBDNF_01532

33. Acetyl-CoA ACP transacylase (__Ecoli_panGEMs__ACOATA)
   Acyl carrier protein + acetyl-CoA(4-) ⇌ Acetyl-ACP + coenzyme A(4-)  (cytosol)
   Genes: DLCMBDNF_02922 and DLCMBDNF_02925

34. Acyl-carrier protein synthase (__Ecoli_panGEMs__ACPS1)
   Apoprotein + coenzyme A(4-) → Acyl carrier protein + hydron + adenosine 3',5'-bismonophosphate(4-)  (cytosol)
   Genes: DLCMBDNF_01256 or DLCMBDNF_00300

35. Acyl-[acyl-carrier-protein] synthetase  (n-C14:1) (__Ecoli_panGEMs__AACPS2)
   Acyl carrier protein + ATP(4-) + myristoleate → adenosine 5'-monophosphate(2-) + diphosphate(3-) + Cis-tetradec-7-enoyl-[acyl-carrier protein] (n-C14:1)  (cytosol)
   Genes: DLCMBDNF_02922 and DLCMBDNF_01008

36. 3-oxoacyl-[acyl-carrier-protein] synthase (n-C16:1) (__Ecoli_panGEMs__3OAS161)
   hydron + Malonyl-[acyl-carrier protein] + Cis-tetradec-7-enoyl-[acyl-carrier protein] (n-C14:1) → 3-oxo-cis-palm-9-eoyl-[acyl-carrier protein] + Acyl carrier protein + CO2  (cytosol)
   Genes: DLCMBDNF_01532

37. 3-oxoacyl-[acyl-carrier-protein] reductase (n-C16:1) (__Ecoli_panGEMs__3OAR161)
   3-oxo-cis-palm-9-eoyl-[acyl-carrier protein] + hydron + NADPH(4-) → (R)-3-hydroxy-cis-palm-9-eoyl-[acyl-carrier protein] + NADP(3-)  (cytosol)
   Genes: DLCMBDNF_02923

38. 3-hydroxyacyl-[acyl-carrier-protein] dehydratase (n-C16:1) (__Ecoli_panGEMs__3HAD161)
   (R)-3-hydroxy-cis-palm-9-eoyl-[acyl-carrier protein] → H2O + Trans-3-cis-9-palmitoleoyl-[acyl-carrier protein]  (cytosol)
   Genes: DLCMBDNF_03083 or DLCMBDNF_03892

39. Enoyl-[acyl-carrier-protein] reductase (NADH) (n-C16:1) (__Ecoli_panGEMs__EAR161x)
   hydron + NADH(2-) + Trans-3-cis-9-palmitoleoyl-[acyl-carrier protein] → Cis-hexadec-9-enoyl-[acyl-carrier protein] (n-C16:1) + NAD(1-)  (cytosol)
   Genes: DLCMBDNF_02745

40. Endotoxin Synthesis (palmitoleoyl ACP) (__Ecoli_panGEMs__EDTXS3)
   Cis-hexadec-9-enoyl-[acyl-carrier protein] (n-C16:1) + (KDO)2-lipid IVA(6-) → Acyl carrier protein + KDO(2)-lipid IV(A) with palmitoleoyl  (cytosol)
   Genes: DLCMBDNF_01436

41. Acyl-[acyl-carrier-protein] synthetase  (n-C16:0) (__Ecoli_panGEMs__AACPS3)
   Acyl carrier protein + ATP(4-) + hexadecanoate → adenosine 5'-monophosphate(2-) + Palmitoyl-ACP (n-C16:0ACP) + diphosphate(3-)  (cytosol)
   Genes: DLCMBDNF_02922 and DLCMBDNF_01008

42. Glycerol-3-phosphate acyltransferase (C16:0) (__Ecoli_panGEMs__G3PAT160)
   sn-glycerol 3-phosphate(2-) + Palmitoyl-ACP (n-C16:0ACP) → 1-palmitoyl-sn-glycerol 3-phosphate(2-) + Acyl carrier protein  (cytosol)
   Genes: DLCMBDNF_02922 and DLCMBDNF_04540

43. 1-hexadecanoyl-sn-glycerol 3-phosphate O-acyltransferase (n-C16:0) (__Ecoli_panGEMs__AGPAT160)
   1-palmitoyl-sn-glycerol 3-phosphate(2-) + Palmitoyl-ACP (n-C16:0ACP) → Acyl carrier protein + 1,2-dihexadecanoyl-sn-glycerol-3-phosphate(2-)  (cytosol)
   Genes: DLCMBDNF_00739

44. Acyl-[acyl-carrier-protein] synthetase  (n-C16:1) (__Ecoli_panGEMs__AACPS4)
   Acyl carrier protein + ATP(4-) + palmitoleate → adenosine 5'-monophosphate(2-) + Cis-hexadec-9-enoyl-[acyl-carrier protein] (n-C16:1) + diphosphate(3-)  (cytosol)
   Genes: DLCMBDNF_01008 and DLCMBDNF_02922

45. 3-oxoacyl-[acyl-carrier-protein] synthase (n-C18:1) (__Ecoli_panGEMs__3OAS181)
   hydron + Cis-hexadec-9-enoyl-[acyl-carrier protein] (n-C16:1) + Malonyl-[acyl-carrier protein] → 3-oxo-cis-vacc-11-enoyl-[acyl-carrier protein] + Acyl carrier protein + CO2  (cytosol)
   Genes: DLCMBDNF_02921

46. 3-oxoacyl-[acyl-carrier-protein] reductase (n-C18:1) (__Ecoli_panGEMs__3OAR181)
   3-oxo-cis-vacc-11-enoyl-[acyl-carrier protein] + hydron + NADPH(4-) → (R)-3-hydroxy-cis-vacc-11-enoyl-[acyl-carrier protein] + NADP(3-)  (cytosol)
   Genes: DLCMBDNF_02923

47. 3-hydroxyacyl-[acyl-carrier-protein] dehydratase (n-C18:1) (__Ecoli_panGEMs__3HAD181)
   (R)-3-hydroxy-cis-vacc-11-enoyl-[acyl-carrier protein] → H2O + Trans-3-cis-11-vacceoyl-[acyl-carrier protein]  (cytosol)
   Genes: DLCMBDNF_03083 or DLCMBDNF_03892

48. Enoyl-[acyl-carrier-protein] reductase (NADH) (n-C18:1) (__Ecoli_panGEMs__EAR181x)
   hydron + NADH(2-) + Trans-3-cis-11-vacceoyl-[acyl-carrier protein] → NAD(1-) + Cis-octadec-11-enoyl-[acyl-carrier protein] (n-C18:1)  (cytosol)
   Genes: DLCMBDNF_02745

49. Glycerol-3-phosphate acyltransferase (C18:1) (__Ecoli_panGEMs__G3PAT181)
   sn-glycerol 3-phosphate(2-) + Cis-octadec-11-enoyl-[acyl-carrier protein] (n-C18:1) → 1-octadec-11-enoyl-sn-glycerol 3-phosphate + Acyl carrier protein  (cytosol)
   Genes: DLCMBDNF_02922 and DLCMBDNF_04540

50. 1-octadec-7-enoyl-sn-glycerol 3-phosphate O-acyltransferase (n-C18:1) (__Ecoli_panGEMs__AGPAT181)
   1-octadec-11-enoyl-sn-glycerol 3-phosphate + Cis-octadec-11-enoyl-[acyl-carrier protein] (n-C18:1) → Acyl carrier protein + 1,2-dioctadec-11-enoyl-sn-glycerol 3-phosphate  (cytosol)
   Genes: DLCMBDNF_00739

51. UDP-N-acetylglucosamine acyltransferase (__Ecoli_panGEMs__UAGAAT)
   (R)-3-Hydroxytetradecanoyl-[acyl-carrier protein] + UDP-N-acetyl-alpha-D-glucosamine(2-) ⇌ Acyl carrier protein + UDP-3-O-[(3R)-3-hydroxytetradecanoyl]-N-acetylglucosamine(2-)  (cytosol)
   Genes: DLCMBDNF_02922 and DLCMBDNF_03891

52. Acyl-[acyl-carrier-protein] synthetase  (n-C18:1) (__Ecoli_panGEMs__AACPS5)
   Acyl carrier protein + ATP(4-) + oleate → adenosine 5'-monophosphate(2-) + Cis-octadec-11-enoyl-[acyl-carrier protein] (n-C18:1) + diphosphate(3-)  (cytosol)
   Genes: DLCMBDNF_02922 and DLCMBDNF_01008

53. Acyl-(acyl carrier protein):phosphate acyltransferase (C18:1) (__Ecoli_panGEMs__ACPPAT181)
   hydron + Cis-octadec-11-enoyl-[acyl-carrier protein] (n-C18:1) + phosphate → Acyl carrier protein + Octadecanoyl-phosphate (n-C18:1)  (cytosol)
   Genes: DLCMBDNF_02922 and DLCMBDNF_02926

54. Acyl-[acyl-carrier-protein] synthetase  (n-C10:0) (__Ecoli_panGEMs__AACPS8)
   Acyl carrier protein + ATP(4-) + decanoate → adenosine 5'-monophosphate(2-) + Decanoyl-ACP (n-C10:0ACP) + diphosphate(3-)  (cytosol)
   Genes: DLCMBDNF_02922 and DLCMBDNF_01008

55. 3-oxoacyl-[acyl-carrier-protein] synthase (n-C12:0) (__Ecoli_panGEMs__3OAS120)
   Decanoyl-ACP (n-C10:0ACP) + hydron + Malonyl-[acyl-carrier protein] → 3-Oxododecanoyl-[acyl-carrier protein] + Acyl carrier protein + CO2  (cytosol)
   Genes: DLCMBDNF_02921 or DLCMBDNF_01532

56. 3-oxoacyl-[acyl-carrier-protein] reductase (n-C12:0) (__Ecoli_panGEMs__3OAR120)
   3-Oxododecanoyl-[acyl-carrier protein] + hydron + NADPH(4-) ⇌ (R)-3-Hydroxydodecanoyl-[acyl-carrier protein] + NADP(3-)  (cytosol)
   Genes: DLCMBDNF_02923

57. 3-hydroxyacyl-[acyl-carrier-protein] dehydratase (n-C12:0) (__Ecoli_panGEMs__3HAD120)
   (R)-3-Hydroxydodecanoyl-[acyl-carrier protein] → H2O + Trans-Dodec-2-enoyl-[acyl-carrier protein]  (cytosol)
   Genes: DLCMBDNF_03892 or DLCMBDNF_03083

58. Enoyl-[acyl-carrier-protein] reductase (NADPH) (n-C12:0) (__Ecoli_panGEMs__EAR120y)
   hydron + NADPH(4-) + Trans-Dodec-2-enoyl-[acyl-carrier protein] → Dodecanoyl-ACP (n-C12:0ACP) + NADP(3-)  (cytosol)
   Genes: DLCMBDNF_02745

59. Endotoxin Synthesis (lauroyl transferase) (__Ecoli_panGEMs__EDTXS1)
   Dodecanoyl-ACP (n-C12:0ACP) + (KDO)2-lipid IVA(6-) → Acyl carrier protein + KDO(2)-lipid IV(A) with laurate  (cytosol)
   Genes: DLCMBDNF_02961

60. Acyl-[acyl-carrier-protein] synthetase  (n-C8:0) (__Ecoli_panGEMs__AACPS9)
   Acyl carrier protein + ATP(4-) + octanoate → adenosine 5'-monophosphate(2-) + Octanoyl-ACP (n-C8:0ACP) + diphosphate(3-)  (cytosol)
   Genes: DLCMBDNF_02922 and DLCMBDNF_01008

61. 3-oxoacyl-[acyl-carrier-protein] synthase (n-C10:0) (__Ecoli_panGEMs__3OAS100)
   hydron + Malonyl-[acyl-carrier protein] + Octanoyl-ACP (n-C8:0ACP) → 3-Oxodecanoyl-[acyl-carrier protein] + Acyl carrier protein + CO2  (cytosol)
   Genes: DLCMBDNF_01532 or DLCMBDNF_02921

62. 3-oxoacyl-[acyl-carrier-protein] reductase (n-C10:0) (__Ecoli_panGEMs__3OAR100)
   3-Oxodecanoyl-[acyl-carrier protein] + hydron + NADPH(4-) ⇌ (R)-3-Hydroxydecanoyl-[acyl-carrier protein] + NADP(3-)  (cytosol)
   Genes: DLCMBDNF_02923

63. 3-hydroxyacyl-[acyl-carrier-protein] dehydratase (n-C10:0) (__Ecoli_panGEMs__3HAD100)
   (R)-3-Hydroxydecanoyl-[acyl-carrier protein] → H2O + Trans-Dec-2-enoyl-[acyl-carrier protein]  (cytosol)
   Genes: DLCMBDNF_03083 or DLCMBDNF_03892

64. Trans-2-decenoyl-ACP isomerase (__Ecoli_panGEMs__T2DECAI)
   Trans-Dec-2-enoyl-[acyl-carrier protein] ⇌ Cis-dec-3-enoyl-[acyl-carrier protein] (n-C10:1)  (cytosol)
   Genes: DLCMBDNF_03083

65. 3-oxoacyl-[acyl-carrier-protein] synthase (n-C12:1) (__Ecoli_panGEMs__3OAS121)
   Cis-dec-3-enoyl-[acyl-carrier protein] (n-C10:1) + hydron + Malonyl-[acyl-carrier protein] → 3-oxo-cis-dodec-5-enoyl-[acyl-carrier protein] + Acyl carrier protein + CO2  (cytosol)
   Genes: DLCMBDNF_01532

66. 3-oxoacyl-[acyl-carrier-protein] reductase (n-C12:1) (__Ecoli_panGEMs__3OAR121)
   3-oxo-cis-dodec-5-enoyl-[acyl-carrier protein] + hydron + NADPH(4-) → (R)-3-hydroxy-cis-dodec-5-enoyl-[acyl-carrier protein] + NADP(3-)  (cytosol)
   Genes: DLCMBDNF_02923

67. 3-hydroxyacyl-[acyl-carrier-protein] dehydratase (n-C12:1) (__Ecoli_panGEMs__3HAD121)
   (R)-3-hydroxy-cis-dodec-5-enoyl-[acyl-carrier protein] → H2O + Trans-3-cis-5-dodecenoyl-[acyl-carrier protein]  (cytosol)
   Genes: DLCMBDNF_03083 or DLCMBDNF_03892

68. Enoyl-[acyl-carrier-protein] reductase (NADPH) (n-C12:1) (__Ecoli_panGEMs__EAR121y)
   hydron + NADPH(4-) + Trans-3-cis-5-dodecenoyl-[acyl-carrier protein] → Cis-dodec-5-enoyl-[acyl-carrier protein] (n-C12:1) + NADP(3-)  (cytosol)
   Genes: DLCMBDNF_02745

69. 3-oxoacyl-[acyl-carrier-protein] synthase (n-C14:1) (__Ecoli_panGEMs__3OAS141)
   Cis-dodec-5-enoyl-[acyl-carrier protein] (n-C12:1) + hydron + Malonyl-[acyl-carrier protein] → 3-oxo-cis-myristol-7-eoyl-[acyl-carrier protein] + Acyl carrier protein + CO2  (cytosol)
   Genes: DLCMBDNF_01532

70. 3-oxoacyl-[acyl-carrier-protein] reductase (n-C14:1) (__Ecoli_panGEMs__3OAR141)
   3-oxo-cis-myristol-7-eoyl-[acyl-carrier protein] + hydron + NADPH(4-) → (R)-3-hydroxy-cis-myristol-7-eoyl-[acyl-carrier protein] + NADP(3-)  (cytosol)
   Genes: DLCMBDNF_02923

71. 3-hydroxyacyl-[acyl-carrier-protein] dehydratase (n-C14:1) (__Ecoli_panGEMs__3HAD141)
   (R)-3-hydroxy-cis-myristol-7-eoyl-[acyl-carrier protein] → H2O + Trans-3-cis-7-myristoleoyl-[acyl-carrier protein]  (cytosol)
   Genes: DLCMBDNF_03083 or DLCMBDNF_03892

72. Enoyl-[acyl-carrier-protein] reductase (NADPH) (n-C14:1) (__Ecoli_panGEMs__EAR141y)
   hydron + NADPH(4-) + Trans-3-cis-7-myristoleoyl-[acyl-carrier protein] → NADP(3-) + Cis-tetradec-7-enoyl-[acyl-carrier protein] (n-C14:1)  (cytosol)
   Genes: DLCMBDNF_02745

73. Glycerol-3-phosphate acyltransferase (C14:1) (__Ecoli_panGEMs__G3PAT141)
   sn-glycerol 3-phosphate(2-) + Cis-tetradec-7-enoyl-[acyl-carrier protein] (n-C14:1) → 1-tetradec-7-enoyl-sn-glycerol 3-phosphate + Acyl carrier protein  (cytosol)
   Genes: DLCMBDNF_02922 and DLCMBDNF_04540

74. 1-tetradec-7-enoyl-sn-glycerol 3-phosphate O-acyltransferase (n-C14:1) (__Ecoli_panGEMs__AGPAT141)
   1-tetradec-7-enoyl-sn-glycerol 3-phosphate + Cis-tetradec-7-enoyl-[acyl-carrier protein] (n-C14:1) → Acyl carrier protein + 1,2-ditetradec-7-enoyl-sn-glycerol 3-phosphate  (cytosol)
   Genes: DLCMBDNF_00739

75. Acyl-[acyl-carrier-protein] synthetase  (n-C18:0) (__Ecoli_panGEMs__AACPS6)
   Acyl carrier protein + ATP(4-) + octadecanoate → adenosine 5'-monophosphate(2-) + Octadecanoyl-ACP (n-C18:0ACP) + diphosphate(3-)  (cytosol)
   Genes: DLCMBDNF_02922 and DLCMBDNF_01008

76. Glycerol-3-phosphate acyltransferase (C18:0) (__Ecoli_panGEMs__G3PAT180)
   sn-glycerol 3-phosphate(2-) + Octadecanoyl-ACP (n-C18:0ACP) → 1-stearoyl-sn-glycero-3-phosphate(2-) + Acyl carrier protein  (cytosol)
   Genes: DLCMBDNF_02922 and DLCMBDNF_04540

77. 1-octadecanoyl-sn-glycerol 3-phosphate O-acyltransferase (n-C18:0) (__Ecoli_panGEMs__AGPAT180)
   1-stearoyl-sn-glycero-3-phosphate(2-) + Octadecanoyl-ACP (n-C18:0ACP) → Acyl carrier protein + 1,2-dioctadecanoyl-sn-glycerol 3-phosphate  (cytosol)
   Genes: DLCMBDNF_00739

78. Acyl-[acyl-carrier-protein] synthetase  (n-C12:0) (__Ecoli_panGEMs__AACPS7)
   Acyl carrier protein + ATP(4-) + dodecanoate → adenosine 5'-monophosphate(2-) + Dodecanoyl-ACP (n-C12:0ACP) + diphosphate(3-)  (cytosol)
   Genes: DLCMBDNF_02922 and DLCMBDNF_01008

79. 1-tetradecanoyl-sn-glycerol 3-phosphate O-acyltransferase (n-C12:0) (__Ecoli_panGEMs__AGPAT120)
   1-lauroyl-sn-glycerol 3-phosphate(2-) + Dodecanoyl-ACP (n-C12:0ACP) → Acyl carrier protein + 1,2-didodecanoyl-sn-glycerol 3-phosphate  (cytosol)
   Genes: DLCMBDNF_00739

80. Phosphatidate phosphatase (n-C12:0) (__Ecoli_panGEMs__PAPA120)
   H2O + 1,2-didodecanoyl-sn-glycerol 3-phosphate → 1,2-dilauroyl-sn-glycerol + phosphate  (cytosol)
   Genes: DLCMBDNF_02756

81. Diacylglycerol kinase (n-C12:0) (__Ecoli_panGEMs__DAGK120)
   1,2-dilauroyl-sn-glycerol + ATP(4-) → ADP(3-) + hydron + 1,2-didodecanoyl-sn-glycerol 3-phosphate  (cytosol)
   Genes: DLCMBDNF_04539

82. CDP-diacylglycerol synthetase (n-C12:0) (__Ecoli_panGEMs__DASYN120)
   CTP(4-) + hydron + 1,2-didodecanoyl-sn-glycerol 3-phosphate → CDP-1,2-didodecanoylglycerol + diphosphate(3-)  (cytosol)
   Genes: DLCMBDNF_02657

83. Phosphatidylglycerol synthase (n-C12:0) (__Ecoli_panGEMs__PGSA120)
   CDP-1,2-didodecanoylglycerol + sn-glycerol 3-phosphate(2-) → cytidine 5'-monophosphate(2-) + hydron + Phosphatidylglycerophosphate (didodecanoyl, n-C12:0)  (cytosol)
   Genes: DLCMBDNF_02086

84. Phosphatidylglycerol phosphate phosphatase (n-C14:0) (__Ecoli_panGEMs__PGPP120)
   H2O + Phosphatidylglycerophosphate (didodecanoyl, n-C12:0) → Phosphatidylglycerol (didodecanoyl, n-C12:0) + phosphate  (cytosol)
   Genes: DLCMBDNF_03635 or DLCMBDNF_02756

85. Lysophospholipase L2 (acyltransferase, 2-acyl-glycerophosphoglycerol, n-C12:0) (__Ecoli_panGEMs__LPLIPAL2ATG120)
   2-Acyl-sn-glycero-3-phosphoglycerol (n-C12:0) + Phosphatidylglycerol (didodecanoyl, n-C12:0) → Acyl phosphatidylglycerol (n-C12:0) + sn-glycero-3-phosphoglycerol(1-)  (cytosol)
   Genes: DLCMBDNF_04775

86. Lysophospholipase L2 (acyltransferase, 2-acyl-glycerophosphoethanolamine, n-C12:0) (__Ecoli_panGEMs__LPLIPAL2ATE120)
   2-Acyl-sn-glycero-3-phosphoethanolamine (n-C12:0) + Phosphatidylglycerol (didodecanoyl, n-C12:0) → Acyl phosphatidylglycerol (n-C12:0) + glycerophosphatidylethanolamine  (cytosol)
   Genes: DLCMBDNF_04775

87. FAD reductase (__Ecoli_panGEMs__FADRx)
   FAD + hydron + NADH(2-) → FADH2(2-) + NAD(1-)  (cytosol)
   Genes: DLCMBDNF_04758

88. Fe(III) reduction (__Ecoli_panGEMs__FE3Ri)
   FADH2(2-) + 2 iron(3+) → FAD + 2 iron(2+) + 2 hydron  (cytosol)
   Genes: DLCMBDNF_04758

89. Sirohydrochlorin ferrochelatase (__Ecoli_panGEMs__SHCHF)
   iron(2+) + Sirohydrochlorin → 3 hydron + siroheme(8-)  (cytosol)
   Genes: DLCMBDNF_00409

90. FMN reductase (__Ecoli_panGEMs__FMNRx2)
   FMN + hydron + NADPH(4-) → FMNH2(2-) + NADP(3-)  (cytosol)
   Genes: DLCMBDNF_04758 or DLCMBDNF_03100 or (DLCMBDNF_01081 and DLCMBDNF_01082)

91. FMNH2-dependent monooxygenase (__Ecoli_panGEMs__FDMO)
   FMNH2(2-) + isethionate + dioxygen → FMN + (Z)-1,2-ethenediol + H2O + hydron + sulfite  (cytosol)
   Genes: DLCMBDNF_03102

92. Acid phosphatase (FMN) (__Ecoli_panGEMs__ACP1_FMN)
   FMN + H2O → phosphate + riboflavin  (cytosol)
   Genes: DLCMBDNF_04789 or DLCMBDNF_03604 or DLCMBDNF_03226

93. Riboflavin kinase (__Ecoli_panGEMs__RBFK)
   ATP(4-) + riboflavin → ADP(3-) + FMN + hydron  (cytosol)
   Genes: DLCMBDNF_04042

94. FMN reductase (__Ecoli_panGEMs__FMNRx)
   FMN + hydron + NADH(2-) → FMNH2(2-) + NAD(1-)  (cytosol)
   Genes: DLCMBDNF_03100 or DLCMBDNF_04758

95. FMNH2-dependent monooxygenase (ethanesulfonate) (__Ecoli_panGEMs__FDMO3)
   ethanesulfonate + FMNH2(2-) + dioxygen → acetaldehyde + FMN + H2O + hydron + sulfite  (cytosol)
   Genes: DLCMBDNF_03102

96. 5,10-methylenetetrahydrofolate reductase (NADH) (__Ecoli_panGEMs__MTHFR2)
   2 hydron + (6R)-5,10-methylenetetrahydrofolate(2-) + NADH(2-) → 5-Methyltetrahydrofolate + NAD(1-)  (cytosol)
   Genes: DLCMBDNF_04651

97. Methionine synthase (__Ecoli_panGEMs__METS)
   5-Methyltetrahydrofolate + L-homocysteine zwitterion → hydron + L-methionine + (6S)-5,6,7,8-tetrahydrofolate(2-)  (cytosol)
   Genes: DLCMBDNF_04568 or DLCMBDNF_04771

98. Beta-ketoacyl-ACP synthase (2) (__Ecoli_panGEMs__KAS15)
   acetyl-CoA(4-) + hydron + Malonyl-[acyl-carrier protein] → Acetoacetyl-ACP + CO2 + coenzyme A(4-)  (cytosol)
   Genes: DLCMBDNF_02925

99. 3-oxoacyl-[acyl-carrier-protein] reductase (n-C4:0) (__Ecoli_panGEMs__3OAR40)
   Acetoacetyl-ACP + hydron + NADPH(4-) ⇌ (3R)-3-Hydroxyacyl-[acyl-carrier protein] + NADP(3-)  (cytosol)
   Genes: DLCMBDNF_02923

100. 3-hydroxyacyl-[acyl-carrier-protein] dehydratase (n-C4:0) (__Ecoli_panGEMs__3HAD40)
   (3R)-3-Hydroxyacyl-[acyl-carrier protein] → But-2-enoyl-[acyl-carrier protein] + H2O  (cytosol)
   Genes: DLCMBDNF_03083 or DLCMBDNF_03892

101. Enoyl-[acyl-carrier-protein] reductase (NADPH) (n-C4:0) (__Ecoli_panGEMs__EAR40y)
   But-2-enoyl-[acyl-carrier protein] + hydron + NADPH(4-) → Butyryl-ACP (n-C4:0ACP) + NADP(3-)  (cytosol)
   Genes: DLCMBDNF_02745

102. 3-oxoacyl-[acyl-carrier-protein] synthase (n-C6:0) (__Ecoli_panGEMs__3OAS60)
   Butyryl-ACP (n-C4:0ACP) + hydron + Malonyl-[acyl-carrier protein] → 3-Oxohexanoyl-[acyl-carrier protein] + Acyl carrier protein + CO2  (cytosol)
   Genes: DLCMBDNF_02921 or DLCMBDNF_01532

103. 3-oxoacyl-[acyl-carrier-protein] reductase (n-C6:0) (__Ecoli_panGEMs__3OAR60)
   3-Oxohexanoyl-[acyl-carrier protein] + hydron + NADPH(4-) ⇌ (R)-3-Hydroxyhexanoyl-[acyl-carrier protein] + NADP(3-)  (cytosol)
   Genes: DLCMBDNF_02923

104. 3-hydroxyacyl-[acyl-carrier-protein] dehydratase (n-C6:0) (__Ecoli_panGEMs__3HAD60)
   (R)-3-Hydroxyhexanoyl-[acyl-carrier protein] → H2O + Trans-Hex-2-enoyl-[acyl-carrier protein]  (cytosol)
   Genes: DLCMBDNF_03083 or DLCMBDNF_03892

105. Enoyl-[acyl-carrier-protein] reductase (NADPH) (n-C6:0) (__Ecoli_panGEMs__EAR60y)
   hydron + NADPH(4-) + Trans-Hex-2-enoyl-[acyl-carrier protein] → Hexanoyl-ACP (n-C6:0ACP) + NADP(3-)  (cytosol)
   Genes: DLCMBDNF_02745

106. 3-oxoacyl-[acyl-carrier-protein] synthase (n-C8:0) (__Ecoli_panGEMs__3OAS80)
   hydron + Hexanoyl-ACP (n-C6:0ACP) + Malonyl-[acyl-carrier protein] → 3-Oxooctanoyl-[acyl-carrier protein] + Acyl carrier protein + CO2  (cytosol)
   Genes: DLCMBDNF_01532 or DLCMBDNF_02921

107. 3-oxoacyl-[acyl-carrier-protein] reductase (n-C8:0) (__Ecoli_panGEMs__3OAR80)
   3-Oxooctanoyl-[acyl-carrier protein] + hydron + NADPH(4-) ⇌ (R)-3-Hydroxyoctanoyl-[acyl-carrier protein] + NADP(3-)  (cytosol)
   Genes: DLCMBDNF_02923

108. 3-hydroxyacyl-[acyl-carrier-protein] dehydratase (n-C8:0) (__Ecoli_panGEMs__3HAD80)
   (R)-3-Hydroxyoctanoyl-[acyl-carrier protein] → H2O + Trans-Oct-2-enoyl-[acyl-carrier protein]  (cytosol)
   Genes: DLCMBDNF_03083 or DLCMBDNF_03892

109. Enoyl-[acyl-carrier-protein] reductase (NADPH) (n-C8:0) (__Ecoli_panGEMs__EAR80y)
   hydron + NADPH(4-) + Trans-Oct-2-enoyl-[acyl-carrier protein] → NADP(3-) + Octanoyl-ACP (n-C8:0ACP)  (cytosol)
   Genes: DLCMBDNF_02745

110. Fatty-acyl-ACP hydrolase (__Ecoli_panGEMs__FA80ACPHi)
   H2O + Octanoyl-ACP (n-C8:0ACP) → Acyl carrier protein + hydron + octanoate  (cytosol)
   Genes: DLCMBDNF_03649

111. CDP-diacylglycerol synthetase (n-C16:1) (__Ecoli_panGEMs__DASYN161)
   CTP(4-) + hydron + 1,2-dihexadec-9-enoyl-sn-glycerol 3-phosphate → CDP-1,2-dihexadec-9-enoylglycerol + diphosphate(3-)  (cytosol)
   Genes: DLCMBDNF_03897

112. CDP-Diacylglycerol pyrophostatase (n-C16:1) (__Ecoli_panGEMs__CDAPPA161)
   CDP-1,2-dihexadec-9-enoylglycerol + H2O → cytidine 5'-monophosphate(2-) + 2 hydron + 1,2-dihexadec-9-enoyl-sn-glycerol 3-phosphate  (cytosol)
   Genes: DLCMBDNF_04678

113. Phosphatidate phosphatase (n-C16:1) (__Ecoli_panGEMs__PAPA161)
   H2O + 1,2-dihexadec-9-enoyl-sn-glycerol 3-phosphate → 1,2-di-palmitoleoyl-2-sn-glycerol + phosphate  (cytosol)
   Genes: DLCMBDNF_02756

114. Diacylglycerol kinase (n-C16:1) (__Ecoli_panGEMs__DAGK161)
   1,2-di-palmitoleoyl-2-sn-glycerol + ATP(4-) → ADP(3-) + hydron + 1,2-dihexadec-9-enoyl-sn-glycerol 3-phosphate  (cytosol)
   Genes: DLCMBDNF_04539

115. Ribonucleoside-diphosphate reductase (ADP) (glutaredoxin) (__Ecoli_panGEMs__RNDR1b)
   ADP(3-) + Glutaredoxin (reduced) → dADP(3-) + Glutaredoxin (oxidized) + H2O  (cytosol)
   Genes: (DLCMBDNF_01176 and DLCMBDNF_01175 and DLCMBDNF_02951) or (DLCMBDNF_01176 and DLCMBDNF_01175 and DLCMBDNF_00123) or (DLCMBDNF_01176 and DLCMBDNF_01175 and DLCMBDNF_02376)